A KEGG organism pathway
Organism: Agrobacterium pusense IRBG74 (Prokaryotes > Bacteria > Alphaproteobacteria > Agrobacterium)
Projected from a reference pathway through KEGG orthologs, so not all of it need apply to this organism.
Only part of this genome's gene assignments is listed here.

[Reaction sequence 1]
(1) D-Glucose 1-phosphate => ADP-glucose. ATP + D-Glucose 1-phosphate <=> Diphosphate + ADP-glucose (R00948, EC 2.7.7.27). Catalysed by glucose-1-phosphate adenylyltransferase: glgC (BN877_II1206).
(2) ADP-glucose => Amylose. ADP-glucose + Amylose <=> ADP + Amylose (R02421, EC 2.4.1.21). Catalysed by starch synthase: glgA1 (BN877_II1205), glgA2 (BN877_II1857).
(3) Amylose <=> Starch (R02110, EC 2.4.1.18). Catalysed by 1,4-alpha-glucan branching enzyme: glgB1 (BN877_II1207).
(4) Starch => Maltodextrin. Starch + n H2O <=> (n+1) Maltodextrin (R11261, EC 3.2.1.68). Catalysed by isoamylase: BN877_II1349.
(5) Maltodextrin <=> 1-alpha-D-[(1->4)-alpha-D-Glucosyl](n-1)-alpha-D-glucopyranoside (R01824, EC 5.4.99.15). Catalysed by (1->4)-alpha-D-glucan 1-alpha-D-glucosylmutase: treY (BN877_p0490).
(6) 1-alpha-D-[(1->4)-alpha-D-Glucosyl](n-1)-alpha-D-glucopyranoside => alpha,alpha-Trehalose. 1-alpha-D-[(1->4)-alpha-D-Glucosyl](n-1)-alpha-D-glucopyranoside + H2O <=> alpha,alpha-Trehalose + Maltodextrin (R11256, EC 3.2.1.141). Catalysed by maltooligosyltrehalose trehalohydrolase: glgB (BN877_II1855), treZ (BN877_p0491).

[Reaction sequence 2]
(1) Starch => D-Glucose 1-phosphate. Starch + Orthophosphate <=> Amylose + D-Glucose 1-phosphate (R02111, EC 2.4.1.1). Catalysed by glycogen phosphorylase: glgP (BN877_II1208); glycogen debranching enzyme: glgX (BN877_II1203).
(2) D-Glucose 1-phosphate <=> D-Glucose 6-phosphate (R08639, EC 5.4.2.2). Catalysed by phosphoglucomutase: pgm (BN877_II1204).

[Further reactions]
- D-Glucose 1-phosphate => UDP-glucose. UTP + D-Glucose 1-phosphate <=> Diphosphate + UDP-glucose (R00289, EC 2.7.7.9). Catalysed by UTP--glucose-1-phosphate uridylyltransferase: galU (BN877_II0730), exoN (BN877_II1178).
- D-Glucose => D-Glucose 6-phosphate. ATP + D-Glucose <=> ADP + D-Glucose 6-phosphate (R00299, EC 2.7.1.2). Catalysed by glucokinase: glk (BN877_I0181).
- D-Glucose 6-phosphate <=> D-Fructose 6-phosphate (R00771, EC 5.3.1.9). Catalysed by glucose-6-phosphate isomerase: pgi (BN877_I0409).
- Cellobiose => D-Glucose. Cellobiose + H2O <=> 2 D-Glucose (R00306, EC 3.2.1.21). Catalysed by beta-glucosidase: abg (BN877_II0267).
- Cellodextrin => Cellobiose + D-Glucose. Cellodextrin + (n-2) H2O <=> (n-2) D-Glucose + Cellobiose (R02887, EC 3.2.1.21). Catalysed by beta-glucosidase: abg.
- Starch <=> Dextrin + Maltose (R02112, EC 3.2.1.1). Catalysed by alpha-amylase: amyA (BN877_II0985).
- Maltose => D-Glucose. Maltose + H2O <=> 2 D-Glucose (R00028, EC 3.2.1.20). Catalysed by alpha-glucosidase: aglA1 (BN877_I0569), aglA2 (BN877_I2380).
- Maltodextrin => Maltose. Maltodextrin + H2O <=> Maltose (R11262, EC 3.2.1.1). Catalysed by alpha-amylase: amyA.
- Sucrose => D-Glucose + D-Fructose. Sucrose + H2O <=> D-Fructose + D-Glucose (R00801, EC 3.2.1.20, 3.2.1.26). Catalysed by alpha-glucosidase: aglA1, aglA2; beta-fructofuranosidase: BN877_I0931.
- D-Fructose => D-Fructose 6-phosphate. ATP + D-Fructose <=> ADP + D-Fructose 6-phosphate (R00760, EC 2.7.1.4). Catalysed by fructokinase: scrk (BN877_I0405).
- Sucrose 6-phosphate => D-Fructose + D-Glucose 6-phosphate. Sucrose 6-phosphate + H2O <=> D-Fructose + D-Glucose 6-phosphate (R03921, EC 3.2.1.26). Catalysed by beta-fructofuranosidase: BN877_I0931.
- UDP-glucose => Cellulose. UDP-glucose + Cellulose <=> UDP + Cellulose (R02889, EC 2.4.1.12). Catalysed by cellulose synthase (UDP-forming): celA (BN877_II1537).
- beta-D-Glucoside => D-Glucose. beta-D-Glucoside + H2O <=> D-Glucose + ROH (R03527, EC 3.2.1.21). Catalysed by beta-glucosidase: abg.

This pathway is Starch and sucrose metabolism - Agrobacterium pusense IRBG74.
KEGG pathway rir00500
Class: Metabolism > Carbohydrate metabolism

[Modules complete in this genome]
- Trehalose biosynthesis, D-glucose-1P => trehalose (M00565)
- Glycogen biosynthesis, glucose-1P => glycogen/starch (M00854)
